One subsystem of 48467.0 (lanl/friendlyNets), a genome-scale metabolic model of Prosthecobacter debontii: 19 reactions and 17 genes.
The model file names no subsystems; reactions are grouped by the subsystem or pathway that their identifiers have in BiGG, VMH, KEGG or MetaCyc, so a group may be only a fragment of its pathway.

reaction | equation | compartment | EC | gene rule | PMID
L-arogenate:NADP+ oxidoreductase | Pretyrosine + NADP => L-Tyrosine + NADPH + CO2 | cytosol | 1.3.1.78, 1.3.1.79 | SKB05278.1 | -
ATP:shikimate 3-phosphotransferase | Shikimate + ATP => 3-phosphoshikimate + ADP + H+ | cytosol | 2.7.1.71 | SKB08249.1 | -
Phosphoenolpyruvate:3-phosphoshikimate 5-O-(1-carboxyvinyl)-transferase | Phosphoenolpyruvate + 3-phosphoshikimate <=> Phosphate + 5-O--1-Carboxyvinyl-3-phosphoshikimate | cytosol | 2.5.1.19 | SKB05282.1 | -
5-O-(1-Carboxyvinyl)-3-phosphoshikimate phosphate-lyase (chorismate-forming) | 5-O--1-Carboxyvinyl-3-phosphoshikimate => Phosphate + Chorismate | cytosol | 4.2.3.5 | SKA97250.1 | -
Chorismate pyruvate-lyase (amino-accepting) | Chorismate + L-Glutamine => Anthranilate + Pyruvate + L-Glutamate + H+ | cytosol | 4.1.3.27 | SKB06467.1 and SKA77225.1 | -
N-(5-Phospho-D-ribosyl)anthranilate:pyrophosphate phosphoribosyl-transferase | Anthranilate + PRPP => PPi + H+ + N-5-phosphoribosyl-anthranilate | cytosol | 2.4.2.18 | SKA82702.1 | -
N-(5-Phospho-beta-D-ribosyl)anthranilate ketol-isomerase | N-5-phosphoribosyl-anthranilate <=> 1-(2-carboxyphenylamino)-1-deoxyribulose 5-phosphate | cytosol | 5.3.1.24 | SKB06831.1 | -
1-(2-Carboxyphenylamino)-1-deoxy-D-ribulose-5-phosphate carboxy-lyase(cyclizing) | H+ + 1-(2-carboxyphenylamino)-1-deoxyribulose 5-phosphate => H2O + CO2 + Indoleglycerol phosphate | cytosol | 4.1.1.48 | SKA99280.1 | -
(1S,2R)-1-C-(indol-3-yl)glycerol 3-phosphate D-glyceraldehyde-3-phosphate-lyase | Indoleglycerol phosphate <=> Glyceraldehyde3-phosphate + indol | cytosol | 4.1.2.8, 4.2.1.20 | SKA75475.1 and SKA97901.1 | -
L-serine hydro-lyase (adding indole; L-tryptophan-forming) | L-Serine + indol => L-Tryptophan + H2O | cytosol | 4.2.1.122, 4.2.1.20 | SKA75475.1 and SKA97901.1 | -
Chorismate pyruvatemutase | Chorismate => Prephenate | cytosol | 5.4.99.5 | SKA76339.1 or SKA76339.1 | -
Prephenate:NAD+ oxidoreductase(decarboxylating) | Prephenate + NAD => p-hydroxyphenylpyruvate + NADH + CO2 | cytosol | 1.3.1.12 | SKB05282.1 | -
prephenate hydro-lyase (decarboxylating; phenylpyruvate-forming) | H+ + Prephenate => Phenylpyruvate + H2O + CO2 | cytosol | 4.2.1.51, 4.2.1.91 | SKA76339.1 or SKA76339.1 | -
chorismate pyruvate-lyase (amino-accepting; anthranilate-forming) | NH3 + Chorismate => H2O + Pyruvate + H+ + Anthranilate | cytosol | 4.1.3.27 | SKB06467.1 and SKA77225.1 | -
Shikimate:NADP+ 3-oxidoreductase | NADP + Shikimate <=> 3-Dehydroshikimate + NADPH + H+ | cytosol | 1.1.1.25, 1.1.1.282 | SKB02761.1 | -
Phosphoenolpyruvate:D-erythrose-4-phosphate C-(1-carboxyvinyl)transferase (phosphate hydrolysing, 2-carboxy-2-oxoethyl-forming) | H2O + Phosphoenolpyruvate + D-Erythrose4-phosphate => Phosphate + DAHP | cytosol | 2.5.1.54, 4.1.2.15 | SKB05837.1 or SKB01274.1 | -
2-Dehydro-3-deoxy-D-arabino-heptonate 7-phosphate phosphate-lyase (cyclyzing) | DAHP => 5-Dehydroquinate + Phosphate | cytosol | 4.2.3.4 | SKA77635.1 or SKB04924.1 | -
3-Dehydroquinate hydro-lyase | 5-Dehydroquinate => H2O + 3-Dehydroshikimate | cytosol | 4.2.1.10 | - | -
L-arogenate:NAD+ oxidoreductase | NAD + Pretyrosine => NADH + CO2 + L-Tyrosine | cytosol | 1.3.1.43, 1.3.1.79 | SKB05278.1 | -

Subsystem: Phenylalanine, tyrosine and tryptophan biosynthesis